AGORA2 Escherichia coli PA11: Citric acid cycle
Organism: Escherichia coli PA11
23 reactions and 31 genes.

1. aconitase (half-reaction A, Citrate hydro-lyase) (ACONTa), EC 4.2.1.3
   Citrate ⇌ cis-Aconitate + H2O  (cytosol)
   Genes: BB94_RS22250 or (BB94_RS15545 and BB94_RS15545)

2. aconitase (half-reaction B, Isocitrate hydro-lyase) (ACONTb), EC 4.2.1.3
   cis-Aconitate + H2O ⇌ Isocitrate  (cytosol)
   Genes: BB94_RS22250 or (BB94_RS15545 and BB94_RS15545)

3. isocitrate dehydrogenase NAD irreversible (ICDHxi)
   Isocitrate + NAD+ → 2-Oxoglutarate + CO2 + NADH  (cytosol)

4. 2-oxoglutarate dehydrogenase (r0163c), EC 1.2.4.2
   2-Oxoglutarate + H+ + Thiamine diphosphate → 3-Carboxy-1-hydroxypropyl-ThPP + CO2  (cytosol)
   Genes: 1051349.3.258_13.peg or 1051349.3.918_11.peg or 1051349.3.919_12.peg

5. 3-Carboxy-1-hydroxypropyl-ThPP:lipoamide (3CARLPDH), EC 1.2.4.2
   3-Carboxy-1-hydroxypropyl-ThPP + lipoamide ⇌ S-Succinyldihydrolipoamide + Thiamine diphosphate  (cytosol)
   Genes: 1051349.3.258_13.peg or 1051349.3.918_11.peg or 1051349.3.919_12.peg

6. Isocitrate Dehydrogenase (NADP) (ICDHy), EC 1.1.1.42
   Isocitrate + NADP+ → 2-Oxoglutarate + CO2 + NADPH  (cytosol)
   Genes: 1051349.3.1601_7.peg

7. Isocitrate lyase (ICL), EC 4.1.3.1
   Isocitrate → glyoxylate + Succinate  (cytosol)
   Genes: 1051349.3.4797_41.peg

8. succinate dehydrogenase (SUCD1i)
   FAD + Succinate → FADH2 + Fumarate  (cytosol)

9. fumarate reductase (FRD2), EC 1.3.99.1
   Fumarate + Menaquinol 8 → Menaquinone 8 + Succinate  (cytosol)
   Genes: 1051349.3.4958_26.peg or 1051349.3.4959_24.peg

10. succinate dehydrogenase (irreversible) (menaquinone8) (SUCDimq)
   Menaquinone 8 + Succinate → Fumarate + Menaquinol 8  (cytosol)
   Genes: 1051349.3.913_29.peg or 1051349.3.914_33.peg

11. fumarate reductase (FRD3), EC 1.3.99.1
   2-Demethylmenaquinol 8 + Fumarate → 2-Demethylmenaquinone 8 + Succinate  (cytosol)
   Genes: 1051349.3.4958_26.peg or 1051349.3.4959_24.peg

12. succinate dehydrogenase (irreversible) (SUCDi), EC 1.3.5.2
   Ubiquinone-8 + Succinate → Fumarate + Ubiquinol-8  (cytosol)
   Genes: 1051349.3.913_29.peg or 1051349.3.914_33.peg

13. fumarate reductase (FRD7), EC 1.3.99.1
   Fumarate + Ubiquinol-8 → Ubiquinone-8 + Succinate  (cytosol)

14. succinyl-CoA synthetase (ADP-forming) (SUCOAS), EC 6.2.1.5
   ATP + CoA + Succinate ⇌ ADP + phosphate + Succinyl-CoA  (cytosol)
   Genes: 1051349.3.920_21.peg or 1051349.3.921_20.peg

15. succinyl-CoA:enzyme N6-(dihydrolipoyl)lysine S-succinyltransferase, irreversible (r0556ci)
   dihydrolipoamide + Succinyl-CoA → S-Succinyldihydrolipoamide + CoA  (cytosol)
   Genes: 1051349.3.258_13.peg or 1051349.3.918_11.peg or 1051349.3.919_12.peg

16. Fumarase (FUM), EC 4.2.1.2
   Fumarate + H2O ⇌ L-malate  (cytosol)
   Genes: 1051349.3.2093_36.peg or 1051349.3.2094_34.peg or 1051349.3.4926_35.peg or 1051349.3.4944_36.peg or 1051349.3.925_37.peg

17. (S)-Malate:FAD oxidoreductase, irreversible (MALFADOi)
   FAD + L-malate → FADH2 + Oxaloacetate  (cytosol)
   Genes: BB94_RS10720

18. Malate Dehydrogenase (MDH), EC 1.1.1.299, 1.1.1.37
   L-malate + NAD+ ⇌ H+ + NADH + Oxaloacetate  (cytosol)
   Genes: 1051349.3.3922_38.peg

19. Oxaloacetate synthase, reversible (OAASr), EC 2.3.3.1, 2.3.3.3, 4.1.3.7
   Citrate + CoA + H+ ⇌ Acetyl-CoA + H2O + Oxaloacetate  (cytosol)
   Genes: 1051349.3.911.peg

20. phosphoenolpyruvate carboxykinase (PPCK), EC 4.1.1.49
   ATP + Oxaloacetate → ADP + CO2 + Phosphoenolpyruvate  (cytosol)

21. malic enzyme (NAD) (ME1), EC 1.1.1.38
   L-malate + NAD+ → CO2 + NADH + Pyruvate  (cytosol)
   Genes: BB94_RS14640

22. Citrate Lyase (CITL), EC 4.1.3.6
   Citrate → Acetate + Oxaloacetate  (cytosol)
   Genes: BB94_RS19775 or BB94_RS19780 or BB94_RS19770

23. succinate dehyrdogenase (SUCD4), EC 1.3.99.1
   FADH2 + Ubiquinone-8 ⇌ FAD + Ubiquinol-8  (cytosol)
   Genes: ((BB94_RS19315 or BB94_RS00975) and (BB94_RS19320 or BB94_RS00970)) or BB94_RS0123915 or BB94_RS19325

Genes: 1051349.3.258_13.peg, 1051349.3.918_11.peg, 1051349.3.919_12.peg, BB94_RS22250, BB94_RS15545, BB94_RS19775, BB94_RS19780, BB94_RS19770, 1051349.3.4958_26.peg, 1051349.3.4959_24.peg, 1051349.3.2093_36.peg, 1051349.3.2094_34.peg, 1051349.3.4926_35.peg, 1051349.3.4944_36.peg, 1051349.3.925_37.peg, 1051349.3.1601_7.peg, 1051349.3.4797_41.peg, BB94_RS10720, 1051349.3.3922_38.peg, BB94_RS14640, 1051349.3.911.peg, BB94_RS19315, BB94_RS00975, BB94_RS19320, BB94_RS00970, BB94_RS0123915, BB94_RS19325, 1051349.3.913_29.peg, 1051349.3.914_33.peg, 1051349.3.920_21.peg, 1051349.3.921_20.peg